Gut microbiome atlas model msp_0139: Benzoate degradation
Organism: Coprobacter fastidiosus (metagenomic species pangenome msp_0139)
7 reactions.
The model file names no subsystems; reactions are grouped by the subsystem or pathway that their identifiers have in BiGG, VMH, KEGG or MetaCyc, so a group may be only a fragment of its pathway.

reaction | equation | compartment | EC | gene rule | PMID
4-Hydroxy-4-carboxymethyl-2-oxoglutarate pyruvate-lyase | 4-Carboxy-4-hydroxy-2-oxoadipate -> Pyruvate + Oxaloacetate | cytosol | 4.1.3.17 | - | -
4-Hydroxy-4-methyl-2-oxoglutarate pyruvate-lyase | 2 Pyruvate -> Parapyruvate | cytosol | 4.1.3.17 | - | -
4-hydroxybenzoate,NADPH:oxygen oxidoreductase (1-hydroxylating, | NADPH + O2 + 2 H+ + 4-Hydroxybenzoate -> H2O + NADP + CO2 + Quinol | cytosol | 1.14.13.64 | - | -
2-hydroxymuconic semi-aldehyde | H2O + 2-Hydroxymuconic semialdehyde -> Formate + H+ + Oxopent-4-enoate | cytosol | 3.7.1.9 | - | -
Glutaconyl-1-CoA carboxy-lyase | H+ + Glutaconyl-1-CoA -> CO2 + Crotonyl-CoA | cytosol | 4.1.1.70 | - | -
4-Carboxymuconolactone carboxy-lyase | H+ + 4-Carboxymuconolactone <-> CO2 + 3-oxoadipate-enol-lactone | cytosol | 4.1.1.44 | - | -
4-Carboxymethylbut-3-en-4-olide enol-lactonohydrolase | H2O + 3-oxoadipate-enol-lactone -> H+ + 3-Oxoadipate | cytosol | 3.1.1.24 | - | -